360106.6 (emmamglass/PATHGENN): Nitrogen metabolism
Organism: Campylobacter fetus subsp. fetus 82-40
11 reactions and 19 genes.
The model file names no subsystems; reactions are grouped by the subsystem or pathway that their identifiers have in BiGG, VMH, KEGG or MetaCyc, so a group may be only a fragment of its pathway.
Identifiers like cff:CFF8240_1243 are KEGG genes, often of other species, which seem to stand in for this genome's matching genes.

1. ammonia:ferricytochrome-c oxidoreductase (rxn03978_c), EC 1.7.2.2
   6 Cytochrome c3+ + 2 H2O + NH3 ⇌ Nitrite + 6 Cytochrome c2+ + 7 H+  (cytosol)
   Genes: cff:CFF8240_1243 or hbi:HBZC1_10540 or cff:CFF8240_1244

2. ethylnitronate:oxygen 2-oxidoreductase (nitrite-forming) (rxn14250_c), EC 1.13.12.16
   Ethylnitronate + O2 + FMNH2 + H+ ⇌ FMN + Acetaldehyde + H2O + Nitrite  (cytosol)
   Genes: cff:CFF8240_1210

3. nitrite:acceptor oxidoreductase (rxn14358_c), EC 1.7.99.4
   H2O + Nitrite + A ⇌ Nitrate + AH2  (cytosol)
   Genes: cff:CFF8240_1158 or sun:SUN_0302 or cff:CFF8240_1161

4. Nitrogen:Ferricytochrome-C Oxidoreductase (N2O-Forming) (rxn06246_c), EC 1.7.2.4
   N2 + H2O + A ⇌ Nitrous oxide + AH2  (cytosol)
   Genes: cff:CFF8240_0440

5. Nitrous-Oxide:Ferricytochrome-C Oxidoreductase (rxn05801_c), EC 1.7.2.5
   2 NO + AH2 ⇌ H2O + Nitrous oxide + A  (cytosol)
   Genes: ead:OV14_b0152

6. Hydrazine:Acceptor Oxidoreductase (rxn07198_c), EC 1.7.99.8
   Hydrazine + A ⇌ N2 + AH2  (cytosol)
   Genes: kst:KSMBR1_2369

7. reduced ferredoxin:dinitrogen oxidoreductase (ATP-hydrolysing) (rxn06874_c), EC 1.18.6.1
   16 H2O + 16 ATP + N2 + 8 Reducedferredoxin ⇌ 16 ADP + 16 Phosphate + 2 NH3 + 6 H+ + 8 Oxidizedferredoxin + H2  (cytosol)
   Genes: mae:Maeo_0506

8. ammonium-hydroxide:NADP+ oxidoreductase (rxn14028_c), EC 1.7.1.4
   3 NADH + 4 H+ + Nitrite → NH4OH + H2O + 3 NAD  (cytosol)
   Genes: splu:LK06_009210

9. ATP:carbamate phosphotransferase (rxn01016_c), EC 2.7.2.2
   Carbamate + ATP ⇌ ADP + Carbamoylphosphate  (cytosol)
   Genes: haxi:HAALTHF_04080n or cff:CFF8240_0319 or cff:CFF8240_0647 or ctc:CTC_01706 or cff:CFF8240_0374

10. Nitrile aminohydrolase (rxn00388_c), EC 3.5.5.1, 3.5.5.2, 3.5.5.5
   R-CN + 2 H2O ⇌ Carboxylic acid + NH3  (cytosol)
   Genes: cff:CFF8240_0615

11. Hydroxylamine Reductase (Nadh) (rxn27936_c), EC 1.7.1.10, 1.7.99.1
   Hydroxylamine + NADH + 2 H+ → H2O + NAD + NH3  (cytosol)
   Genes: cff:CFF8240_0918